One subsystem of bin26.fa_assembly.RAST.mdl (vicru93/Community-scale-metabolic-modelling-in-AD), a genome-scale metabolic model of an organism or community that the file does not name: 9 reactions and 5 genes.
The model file names no subsystems; reactions are grouped by the subsystem or pathway that their identifiers have in BiGG, VMH, KEGG or MetaCyc, so a group may be only a fragment of its pathway.

1. L-Tyrosine:2-oxoglutarate aminotransferase, EC 2.6.1.57, 2.6.1.1, 2.6.1.9, 2.6.1.5
   2-Oxoglutarate + L-Tyrosine <=> L-Glutamate + p-hydroxyphenylpyruvate  (cytosol)
   Genes: (bin26.fa_assembly.RAST.CDS.1737 and bin26.fa_assembly.RAST.CDS.1118 and bin26.fa_assembly.RAST.CDS.1118_mRNA) or bin26.fa_assembly.RAST.CDS.1737 or (bin26.fa_assembly.RAST.CDS.1464 and bin26.fa_assembly.RAST.CDS.1464_mRNA)

2. all-trans-octaprenyl-diphosphate:4-hydroxybenzoate 3-octaprenyltransferase, EC 2.5.1.39, 2.5.1.-
   4-Hydroxybenzoate + Farnesylfarnesylgeraniol => 3-Octaprenyl-4-hydroxybenzoate + PPi + H+  (cytosol)

3. 3-octaprenyl-4-hydroxybenzoate carboxy-lyase, EC 4.1.1.-
   H+ + 3-Octaprenyl-4-hydroxybenzoate => CO2 + 2-Octaprenylphenol  (cytosol)

4. Chorismate hydroxymutase, EC 5.4.99.6, 5.4.4.2
   Chorismate => Isochorismate  (cytosol)

5. 2-succinyl-5-enolpyruvyl-6-hydroxy-3-cyclohexene-1-carboxylate synthase, EC 2.2.1.9
   2-Oxoglutarate + H+ + Isochorismate => CO2 + 2-Succinyl-5-enolpyruvyl-6-hydroxy-3-cyclohexene-1-carboxylate  (cytosol)

6. 2-succinyl-6-hydroxy-2,4-cyclohexadiene-1-carboxylate synthase, EC 4.2.99.20
   2-Succinyl-5-enolpyruvyl-6-hydroxy-3-cyclohexene-1-carboxylate => SHCHC + Pyruvate  (cytosol)

7. (1R,6R)-6-hydroxy-2-succinylcyclohexa-2,4-diene-1-carboxylate hydrolyase (2-succinylbenzoate-forming), EC 4.2.1.113
   SHCHC => H2O + Succinylbenzoate  (cytosol)

8. O-Succinylbenzoate:CoA ligase (AMP-forming), EC 6.2.1.26
   Succinylbenzoate + ATP + CoA => PPi + AMP + H+ + Succinylbenzoyl-CoA  (cytosol)

9. S-adenosyl-L-methionine:3-(all-trans-octaprenyl)benzene-1,2-diol 2-O-methyltransferase, EC 2.1.1.222
   S-Adenosyl-L-methionine + 2-Octaprenyl-6-hydroxyphenol => S-Adenosyl-homocysteine + H+ + 2-Octaprenyl-6-methoxyphenol  (cytosol)

Subsystem: Ubiquinone and other terpenoid-quinone biosynthesis